AGORA2 Salmonella enterica subsp enterica serovar Enteritidis str SE8a: Cholesterol metabolism
Organism: Salmonella enterica subsp enterica serovar Enteritidis str SE8a
5 reactions and 7 genes.

1. Dimethylallyltranstransferase (DMATT), EC 2.5.1.1
   Dimethylallyl diphosphate + Isopentenyl diphosphate => Geranyl diphosphate + Diphosphate  (cytosol)
   Genes: (SEE8A_RS37975 or WP_001047354.1) and unknown gene and (SEE8A_RS31330 or WP_000348077.1) and unknown gene
   Rhea 22411; KEGG R01658; MetaNetX MNXR97512

2. Geranyltranstransferase (GRTT), EC 2.5.1.10
   Geranyl diphosphate + Isopentenyl diphosphate => Farnesyl diphosphate + Diphosphate  (cytosol)
   Genes: ((SEE8A_RS37975 or WP_001047354.1) and unknown gene and (SEE8A_RS31330 or WP_000348077.1) and unknown gene) or (WP_000348077.1 or SEE8A_RS31330)
   Rhea 19364; KEGG R02003; MetaNetX MNXR99634

3. Farnesyltranstransferase (FRTT), EC 2.5.1.29
   Farnesyl diphosphate + Isopentenyl diphosphate => 2-trans,6-trans,10-trans-geranylgeranyl diphosphate(3-) + Diphosphate  (cytosol)
   Genes: SEE8A_RS37975 or WP_001047354.1
   MetaNetX MNXR55435

4. Farnesyltranstransferase (Trans, Trans, Cis-Geranylgeranyl Diphosphate-Generating) (FT), EC 2.5.1.-
   Farnesyl diphosphate + Isopentenyl diphosphate => Diphosphate + trans,trans,cis-Geranylgeranyl diphosphate  (cytosol)
   Genes: SEE8A_RS35575
   MetaNetX MNXR99666

5. Squalene epoxidase (nad[c]) (SQLE)
   proton + Nicotinamide adenine dinucleotide - reduced + O2 + squalene => (S)-2,3-epoxysqualene + Water + Nicotinamide adenine dinucleotide  (cytosol)
   Genes: WP_000122629.1 or WP_000826825.1
   MetaNetX MNXR4898

Genes: SEE8A_RS37975, WP_001047354.1, SEE8A_RS31330, WP_000348077.1, SEE8A_RS35575, WP_000122629.1, WP_000826825.1